Lactobacillus acidophilus (jmcamza/biotech-strains-gems): NAD Metabolism
Organism: Lactobacillus acidophilus
3 reactions and 2 genes.
The model file names no subsystems; reactions are grouped by the subsystem or pathway that their identifiers have in BiGG, VMH, KEGG or MetaCyc, so a group may be only a fragment of its pathway.

1. Nicotinamide ribonucleotide phosphohydrolase, EC 3.1.3.5
   H2O + NMN => Phosphate + N Ribosylnicotinamide C11H15N2O5  (cytosol)
   Genes: SO785_RS03940 or SO785_RS06615

2. Nicotinate D-ribonucleotide synthase (ATP), EC 2.7.1.173
   ATP + Nicotinate D-ribonucleoside => ADP + H+ + Nicotinate D-ribonucleotide  (cytosol)
   Genes: SO785_RS03940 or SO785_RS06615

3. 5'-nucleotidase, EC 3.1.3.5
   H2O + Nicotinate D-ribonucleotide => Phosphate + Nicotinate D-ribonucleoside  (cytosol)